Valine, leucine, and isoleucine metabolism in an organism or community that the file does not name
Subsystem of iHsaEC21_clean (MSBIDynamics/HMPV-Host-VBOF), a genome-scale metabolic model of an organism or community that the file does not name. It holds 22 reactions and 26 genes.
The model file names no subsystems; reactions are grouped by the subsystem or pathway that their identifiers have in BiGG, VMH, KEGG or MetaCyc, so a group may be only a fragment of its pathway.

reaction | equation | compartment | EC | gene rule | PMID
3HBCOAHLm: 3-hydroxyisobutyryl-CoA hydrolase, mitochondrial | (S)-3-Hydroxyisobutyryl-CoA + H2O => 3-Hydroxy-2-methylpropanoate + CoA + H+ | CCO-MIT-LUM | 3.1.2.4 | - | -
HIBDm: 3-hydroxyisobutyrate dehydrogenase, mitochondrial | 3-Hydroxy-2-methylpropanoate + NAD+ <=> 2-Methyl-3-oxopropanoate + H+ + NADH | CCO-MIT-LUM | 1.1.1.31 | HIBADH | -
3AIBTm: L-3-aminoisobutyrate transaminase, mitochondrial | 2-Methyl-3-oxopropanoate + L-Glutamate <=> L-3-Amino-isobutanoate + 2-Oxoglutarate | CCO-MIT-LUM | 2.6.1.40 | ABAT or ABAT | -
ILETAm: isoleucine transaminase, mitochondrial | L-Isoleucine + 2-Oxoglutarate <=> (S)-3-Methyl-2-oxopentanoate + L-Glutamate | CCO-MIT-LUM | 2.6.1.42 | BCAT2 | -
OIVD3m: 2-oxoisovalerate dehydrogenase (acylating; 3-methyl-2-oxopentanoate), mitochondrial | (S)-3-Methyl-2-oxopentanoate + NAD+ + CoA => CO2 + 2-Methylbutanoyl-CoA + NADH | CCO-MIT-LUM | 1.2.1.25 | (BCKDHA and BCKDHB and DLD and DBT) or (BCKDHB and BCKDHA and DLD and DBT) | -
ACOAD10m: acyl-CoA dehydrogenase (2-methylbutanoyl-CoA), mitochondrial | 2-Methylbutanoyl-CoA + FAD => trans-2-Methylbut-2-enoyl-CoA + FADH2 | CCO-MIT-LUM | 1.3.99.3 | ACADSB or ACADM | -
ECOAH9m: 2-Methylprop-2-enoyl-CoA (2-Methylbut-2-enoyl-CoA), mitochondrial | (S)-3-Hydroxy-2-methylbutyryl-CoA <=> trans-2-Methylbut-2-enoyl-CoA + H2O | CCO-MIT-LUM | 4.2.1.17 | ECHS1 or (HADHB and HADHA) | -
LEUTAm: leucine transaminase, mitochondrial | L-Leucine + 2-Oxoglutarate <=> 4-Methyl-2-oxopentanoate + L-Glutamate | CCO-MIT-LUM | 2.6.1.42, 2.6.1.6, 2.6.1.67 | BCAT2 | -
OIVD1m: 2-oxoisovalerate dehydrogenase (acylating; 4-methyl-2-oxopentaoate), mitochondrial | 4-Methyl-2-oxopentanoate + CoA + NAD+ => CO2 + Isovaleryl-CoA + NADH | CCO-MIT-LUM | 1.2.1.25 | (DBT and DLD and BCKDHB and BCKDHA) or (DBT and DLD and BCKDHB and BCKDHA) | -
ACOAD8m: acyl-CoA dehydrogenase (isovaleryl-CoA), mitochondrial | Isovaleryl-CoA + FAD => 3-Methylbut-2-enoyl-CoA + FADH2 | CCO-MIT-LUM | 1.3.99.10, 1.3.8.7, 1.3.8.4 | IVD | -
MCCCrm: methylcrotonoyl-CoA carboxylase, mitochondrial | 3-Methylbut-2-enoyl-CoA + Bicarbonate + ATP <=> 3-Methylglutaconyl-CoA + ADP + Phosphate + H+ | CCO-MIT-LUM | 6.4.1.4 | MCCC1 and MCCC2 | -
MGCHrm: methylglutaconyl-CoA hydratase (reversible), mitochondrial | 3-Methylglutaconyl-CoA + H2O <=> Hydroxymethylglutaryl-CoA | CCO-MIT-LUM | 4.2.1.18 | AUH | -
MMSAD1m: methylmalonate-semialdehyde dehydrogenase | 2-Methyl-3-oxopropanoate + CoA + NAD+ => NADH + Propanoyl-CoA + CO2 | CCO-MIT-LUM | 1.2.1.27 | ALDH6A1 | -
ACACT10m: acetyl-CoA C-acetyltransferase, mitochondrial | 2-Methyl-3-acetoacetyl-CoA + CoA <=> Propanoyl-CoA + Acetyl-CoA | CCO-MIT-LUM | 2.3.1.9, 2.3.1.16 | ACAT1 | -
PPCOACm: Propionyl-CoA carboxylase, mitochondrial | ATP + Bicarbonate + Propanoyl-CoA => ADP + H+ + (S)-Methylmalonyl-CoA + Phosphate | CCO-MIT-LUM | 6.4.1.3 | PCCA and PCCB | -
MMEm: methylmalonyl-CoA epimerase/racemase | (R)-Methylmalonyl-CoA <=> (S)-Methylmalonyl-CoA | CCO-MIT-LUM | 5.1.99.1 | MCEE | -
ECOAH12m: 3-hydroxyacyl-CoA dehydratase (3-hydroxyisobutyryl-CoA) (mitochondria) | (S)-3-Hydroxyisobutyryl-CoA <=> 2-Methylprop-2-enoyl-CoA + H2O | CCO-MIT-LUM | 4.2.1.17 | ECHS1 or (HADHA and HADHB) | -
HACD9m: 3-hydroxyacyl-CoA dehydrogenase (2-Methylacetoacetyl-CoA), mitochondrial | NAD+ + (S)-3-Hydroxy-2-methylbutyryl-CoA <=> H+ + NADH + 2-Methyl-3-acetoacetyl-CoA | CCO-MIT-LUM | 1.1.1.35, 1.1.1.178 | HSD17B10 | -
MMMm: methylmalonyl-CoA mutase | (R)-Methylmalonyl-CoA <=> Succinyl-CoA | CCO-MIT-LUM | 5.4.99.2 | MUT | -
OCOAT1m: 3-oxoacid CoA-transferase | Succinyl-CoA + Acetoacetate <=> Succinate + Acetoacetyl-CoA | CCO-MIT-LUM | 2.8.3.5 | OXCT2 or OXCT1 | -
OIVD2m: 2-oxoisovalerate dehydrogenase (acylating; 3-methyl-2-oxobutanoate), mitochondrial | 3-Methyl-2-oxobutanoate + CoA + NAD+ => CO2 + Isobutyryl-CoA + NADH | CCO-MIT-LUM | 1.2.1.25 | (BCKDHB and BCKDHA and DLD and DBT) or (BCKDHB and BCKDHA and DLD and DBT) | -
ACOAD9m: acyl-CoA dehydrogenase (isobutyryl-CoA), mitochondrial | Isobutyryl-CoA + FAD => 2-Methylprop-2-enoyl-CoA + FADH2 | CCO-MIT-LUM | 1.3.99.3 | ACAD8 or ACADM | -

Genes: ABAT, ACAT1, ACADSB, ACADM, IVD, ACAD8, ECHS1, HADHA, HADHB, HSD17B10, HIBADH, BCAT2, MCCC1, MCCC2, AUH, MCEE, MUT, ALDH6A1, OXCT2, OXCT1, DBT, DLD, BCKDHB, BCKDHA, PCCA, PCCB